Path2Models BMID000000141218: Starch and sucrose metabolism
Organism: Burkholderia cenocepacia (strain AU 1054)
26 reactions and 40 genes.
The model assigns no subsystems; reactions are grouped by the KEGG pathway of their KEGG reaction, so a group may be only a fragment of its pathway. Arrows are two-way because the pipeline did not curate directions.

- beta-D-fructofuranose 6-phosphate(2-) <-> alpha-D-glucose 6-phosphate(2-) in the intracellular. alpha-D-Glucose 6-phosphate ketol-isomerase (EC 5.3.1.9), encoded by Bcen_6162 or MetaCyc_GHKX_6259_MONOMER.
- alpha-D-glucose 6-phosphate(2-) <-> alpha-D-glucose 1-phosphate(2-) in the intracellular. alpha-D-Glucose 1-phosphate 1,6-phosphomutase (EC 5.4.2.10, 5.4.2.2, 5.4.2.5, 5.4.2.6, 5.4.2.8), encoded by Bcen_0414 or MetaCyc_GHKX_841_MONOMER.
- H(+) + diphosphate(3-) + UDP-D-glucose(2-) <-> H(+) + UTP (3-) + alpha-D-glucose 1-phosphate(2-) in the intracellular. UTP:alpha-D-glucose-1-phosphate uridylyltransferase (EC 2.7.7.9), encoded by Bcen_0958 or Bcen_4390 or MetaCyc_GHKX_4464_MONOMER or MetaCyc_GHKX_983_MONOMER.
- H(+) + alpha-D-glucose 6-phosphate(2-) + ADP <-> ATP + alpha-D-glucose in the intracellular. ATP:alpha-D-glucose 6-phosphotransferase (EC 2.7.1.1, 2.7.1.2), encoded by Bcen_0486.
- sucrose + H2O <-> beta-D-fructofuranose + alpha-D-glucose in the intracellular. sucrose alpha-glucohydrolase (EC 3.2.1.20, 3.2.1.21, 3.2.1.22, 3.2.1.26, 3.2.1.48), encoded by Bcen_4208.
- H2O + D-glucoside <-> a primary alcohol + alpha-D-glucose in the intracellular. D-Glucoside glucohydrolase (EC 3.2.1.21), encoded by Bcen_1802 or Bcen_4171 or Bcen_5207.
- maltose + H2O <-> 2 alpha-D-glucose in the intracellular. maltose glucohydrolase (EC 3.2.1.20), encoded by Bcen_4208 or Bcen_1335.
- H2O + alpha-D-glucose 6-phosphate(2-) <-> phosphate + alpha-D-glucose in the intracellular. alpha-D-Glucose 6-phosphate phosphohydrolase (EC 3.1.3.9), encoded by Bcen_0486.
- H(+) + ADP + beta-D-fructofuranose 6-phosphate(2-) <-> beta-D-fructofuranose + ATP in the intracellular. ATP:D-fructose 6-phosphotransferase (EC 2.7.1.1, 2.7.1.4), encoded by Bcen_1060 or Bcen_1987 or Bcen_2360.
- H(+) + UDP + alpha,alpha-trehalose 6-phosphate(2-) <-> alpha-D-glucose 6-phosphate(2-) + UDP-D-glucose(2-) in the intracellular. UDPglucose:D-glucose-6-phosphate 1-alpha-D-glucosyltransferase (EC 2.4.1.15), encoded by Bcen_0679 or Bcen_1781 or Bcen_3925 or MetaCyc_GHKX_4000_MONOMER or MetaCyc_GHKX_701_MONOMER or MetaCyc_GHKX_1824_MONOMER.
- H2O + UDP-D-glucose(2-) + 2 NAD(+) <-> 3 H(+) + 2 NADH(2-) + UDP-alpha-D-glucuronate(3-) in the intracellular. UDP-glucose:NAD+ 6-oxidoreductase (EC 1.1.1.22), encoded by Bcen_0572 or Bcen_4542 or MetaCyc_GHKX_4617_MONOMER or MetaCyc_GHKX_588_MONOMER.
- UDP + Cellulose <-> UDP-D-glucose(2-) + Cellulose in the intracellular. UDP-glucose:glycogen 4-alpha-D-glucosyltransferase (EC 2.4.1.12), encoded by Bcen_0903.
- H2O + Cellulose <-> beta-D-glucose + Cellulose in the intracellular. 1,4-beta-D-Glucan glucohydrolase (EC 3.2.1.21), encoded by Bcen_1802 or Bcen_4171 or Bcen_5207.
- H2O + cellobiose <-> 2 beta-D-glucose in the intracellular. cellobiose glucohydrolase (EC 3.2.1.21), encoded by Bcen_1802 or Bcen_4171 or Bcen_5207.
- H2O + Cellulose <-> cellobiose + Cellulose in the intracellular. 1,4-(1,3;1,4)-beta-D-Glucan 4-glucanohydrolase (EC 3.2.1.4, 3.2.1.91), encoded by Bcen_0898.
- H2O + alpha,alpha-trehalose 6-phosphate(2-) <-> alpha,alpha-trehalose + phosphate in the intracellular. Trehalose-6-phosphate phosphohydrolase (EC 3.1.3.12), encoded by Bcen_0678 or MetaCyc_GHKX_700_MONOMER.
- alpha,alpha-trehalose + H2O <-> 2 D-glucopyranose in the intracellular. alpha,alpha-trehalose glucohydrolase (EC 3.2.1.28), encoded by Bcen_3502.
- maltose <-> D-glucopyranose + linear maltodextrin in the intracellular. 1,4-alpha-D-Glucan:1,4-alpha-D-glucan 4-alpha-D-glycosyltransferase (EC 2.4.1.25), encoded by Bcen_1335 or Bcen_4208.
- linear maltodextrin <-> starch in the intracellular. 1,4-alpha-D-Glucan:1,4-alpha-D-glucan 6-alpha-D-(1,4-alpha-D-glucano)-transferase (EC 2.4.1.18), encoded by Bcen_1332.
- starch <-> starch + H2O in the intracellular. 1,4-alpha-D-Glucan glucanohydrolase (EC 3.2.1.1), encoded by Bcen_1331.
- alpha,alpha-trehalose <-> starch in the intracellular. R09995, encoded by Bcen_1333 or Bcen_1334 or Bcen_1336.
- linear maltodextrin + phosphate <-> alpha-maltose 1-phosphate + linear maltodextrin in the intracellular. alpha-maltose 1-phosphate:(1->4)-alpha-D-glucan 4-alpha-D-maltosyltransferase (EC 2.4.99.16), encoded by Bcen_1330.
- sucrose + Levan <-> D-glucopyranose + Levan in the intracellular. Sucrose:2,1-beta-D-fructan 1-beta-D-fructosyltransferase (EC 2.4.1.10), encoded by Bcen_4096.
- H2O + Levan <-> Levan in the intracellular. 2,6-beta-D-Fructan fructanohydrolase (EC 3.2.1.65), encoded by Bcen_4097.
- alpha,alpha-trehalose <-> maltose in the intracellular. Maltose alpha-D-glucosylmutase (EC 5.4.99.16, 5.4.99.6), encoded by Bcen_1331.
- beta-D-glucose 1-phosphate(2-) <-> beta-D-glucose 6-phosphate(2-) in the intracellular. beta-D-Glucose 1-phosphate 1,6-phosphomutase (EC 5.4.2.6), no gene assigned.